1328.20 (emmamglass/ProbioticsAndWomensHealth): Cysteine and methionine metabolism
Organism: Streptococcus anginosus
23 reactions and 25 genes.
The model file names no subsystems; reactions are grouped by the subsystem or pathway that their identifiers have in BiGG, VMH, KEGG or MetaCyc, so a group may be only a fragment of its pathway.
The model names genes by KEGG entries, such as mpl:Mpal_1220. These are probably homologs, not this organism's own genes.

1. Serine Acetyltransferase, EC 2.3.1.30
   Acetyl-CoA + L-Serine ⇌ O-Acetyl-L-serine + CoA  (cytosol)
   Genes: mpl:Mpal_1220 or sang:SAIN_1518

2. Cysteine Synthase, EC 2.5.1.47, 2.5.1.65
   H2S + O-Acetyl-L-serine → Acetate + L-Cysteine  (cytosol)
   Genes: sang:SAIN_0421

3. O-Acetyl-L-Homoserine Succinate-Lyase (Adding Cysteine), EC 2.5.1.48
   O-Acetyl-L-homoserine + L-Cysteine → Acetate + H+ + Cystathionine  (cytosol)
   Genes: sang:SAIN_0465

4. O-Succinylhomoserine (Thiol)-Lyase, EC 2.5.1.48, 4.2.99.9
   L-Cysteine + O-Succinyl-L-homoserine → (2R)-2-azaniumyl-4-{[(2R)-2-azaniumyl-2-carboxylatoethyl]sulfanyl}butanoate + Succinate + H+  (cytosol)
   Genes: sang:SAIN_0465

5. Beta-cystathionase, EC 4.4.1.8
   H2O + (2R)-2-azaniumyl-4-{[(2R)-2-azaniumyl-2-carboxylatoethyl]sulfanyl}butanoate → NH3 + Pyruvate + Homocysteine  (cytosol)
   Genes: sang:SAIN_0466

6. 3-Mercaptopyruvate:cyanide sulfurtransferase, EC 2.8.1.2
   Mercaptopyruvate + Sulfite ⇌ Pyruvate + H2S2O3  (cytosol)
   Genes: frc:KX01_414

7. L-Cystine L-Cysteine-Lyase (Deaminating), EC 4.4.1.1, 4.4.1.8
   L-Cystine + H2O ⇌ Thiocysteine + NH3 + Pyruvate  (cytosol)
   Genes: sang:SAIN_0466

8. 5-Methyltetrahydropteroyltriglutamate---Homocysteine S-Methyltransferase, EC 2.1.1.14
   5-Methyltetrahydropteroyltri-L-glutamate + Homocysteine → Tetrahydropteroyltri-L-glutamate + L-Methionine  (cytosol)
   Genes: spei:EHW89_07845 or sang:SAIN_1561

9. Methionine Adenosyltransferase, EC 2.5.1.6
   L-Methionine + H2O + ATP → Phosphate + PPi + S-Adenosyl-L-methionine + H+  (cytosol)
   Genes: sang:SAIN_0874

10. DNA (cytosine-5-)-methyltransferase, EC 2.1.1.37
   DNA cytosine + S-Adenosyl-L-methionine ⇌ DNA 5-methylcytosine + S-Adenosyl-homocysteine + H+  (cytosol)
   Genes: sanc:SANR_1206 or gle:CJD39_08640 or dsw:QR90_05065 or hpys:HPSA20_0063

11. S-Adenosyl-L-homocysteine homocysteinylribohydrolase, EC 3.2.2.9
   H2O + S-Adenosyl-homocysteine ⇌ S-Ribosylhomocysteine + Adenine  (cytosol)
   Genes: sang:SAIN_0517 or bbe:BBR47_41630

12. 5'-methylthioadenosine nucleosidase, EC 3.2.2.16, 3.2.2.9
   5-Methylthioadenosine + H2O ⇌ 5-Methylthio-D-ribose + Adenine  (cytosol)
   Genes: sang:SAIN_0517 or bbe:BBR47_41630

13. S-(5-deoxy-D-ribos-5-yl)-L-homocysteine homocysteine-lyase[(4S)-4,5-dihydroxypentan-2,3-dione-forming], EC 4.4.1.21
   S-Ribosylhomocysteine → N-(3-Oxododecanoyl)homoserine lactone + Homocysteine  (cytosol)
   Genes: sang:SAIN_0394

14. 5-Methyltetrahydrofolate:L-homocysteine S-methyltransferase, EC 2.1.1.13
   5-Methyltetrahydrofolate + Homocysteine ⇌ L-Methionine + Tetrahydrofolate  (cytosol)
   Genes: daa:AKL17_2636

15. L-methionine:oxidized-thioredoxin S-oxidoreductase, EC 1.8.4.13, 1.8.4.14
   H2O + L-Methionine + trdox ⇌ L-Methionine S-oxide + trdrd  (cytosol)
   Genes: sie:SCIM_0958

16. 2-keto-4-methylthiobutyrate transamination, EC 2.6.1.5, 2.6.1.57
   4-methylthio 2-oxobutyrate + L-Glutamate ⇌ 2-Oxoglutarate + L-Methionine  (cytosol)
   Genes: mdv:C5Q96_00430

17. L-Cysteine Hydrogen-Sulfide-Lyase (Deaminating; Pyruvate-Forming), EC 4.1.99.1, 4.4.1.1, 4.4.1.28
   H2O + L-Cysteine → NH3 + Pyruvate + H+ + H2S  (cytosol)
   Genes: sang:SAIN_0466

18. O-Acetyl-L-Homoserine:Hydrogen Sulfide S-(3-Amino-3-Carboxypropyl)Transferase, EC 2.5.1.49, 4.2.99.10
   H2S + O-Acetyl-L-homoserine → Acetate + Homocysteine  (cytosol)
   Genes: mgy:MGMSRv2__0393

19. L-Serine hydro-lyase (deaminating), EC 4.3.1.17
   L-Serine ⇌ Dehydroalanine + H2O  (cytosol)
   Genes: sang:SAIN_1813 or sang:SAIN_1812

20. 3-Mercaptolactate:NAD+ oxidoreductase, EC 1.1.1.27
   3-Mercaptolactate + NAD ⇌ NADH + H+ + Mercaptopyruvate  (cytosol)
   Genes: sang:SAIN_0975 or sang:SAIN_1190

21. Homoserine O-Succinyltransferase, EC 2.3.1.46
   Succinyl-CoA + L-Homoserine → CoA + O-Succinyl-L-homoserine  (cytosol)
   Genes: sang:SAIN_0648

22. METBALT-RXN, EC 2.5.1.48, 4.3.1.-
   O-Succinyl-L-homoserine + H2O → 2-Oxobutyrate + NH3 + Succinate + H+  (cytosol)
   Genes: sang:SAIN_0465

23. Acetyl-CoA:L-homoserine O-acetyltransferase, EC 2.3.1.31
   Acetyl-CoA + L-Homoserine → CoA + O-Acetyl-L-homoserine  (cytosol)
   Genes: sang:SAIN_0648

Genes: sang:SAIN_0465, sang:SAIN_0394, mpl:Mpal_1220, sang:SAIN_1518, sanc:SANR_1206, gle:CJD39_08640, dsw:QR90_05065, hpys:HPSA20_0063, mgy:MGMSRv2__0393, sang:SAIN_0874, spei:EHW89_07845, sang:SAIN_1561, frc:KX01_414, sang:SAIN_0421, sie:SCIM_0958, sang:SAIN_1813, sang:SAIN_1812, sang:SAIN_0517, bbe:BBR47_41630, daa:AKL17_2636, sang:SAIN_0466, sang:SAIN_0975, sang:SAIN_1190, mdv:C5Q96_00430, sang:SAIN_0648